One subsystem of GCA_003315195.1 (dienerlab/2026_strain_course), a genome-scale metabolic model of an organism or community that the file does not name: 3 reactions and 1 gene.

reaction | equation | compartment | EC | gene rule | PMID
rxn04674 | S-Adenosyl-L-methionine + Demethylphylloquinone => H+ + S-Adenosyl-homocysteine + Vitamin K1 | cytosol | 2.1.1.163 | QNRV01000002_1_93 | -
S-adenosylmethione:2-demthylmenaquinole methyltransferase (menaquinone 8) | S-Adenosyl-L-methionine + 2-Demethylmenaquinol 8 => H+ + S-Adenosyl-homocysteine + Menaquinol 8 | cytosol | 2.1.1.163 | QNRV01000002_1_93 | -
RXN-9220 | S-Adenosyl-L-methionine + 2-[(2E,6E,10E,14E,18E)-3,7,11,15,19,23-hexamethyltetracosa-2,6,10,14,18,22-hexaen-1-yl]naphthalene-1,4-diol => H+ + S-Adenosyl-homocysteine + Menaquinol6 | cytosol | 2.1.1.163 | QNRV01000002_1_93 | -

Subsystem: menaquinol-7 biosynthesis